A KEGG organism pathway
Organism: Hyphomicrobium denitrificans 1NES1 (Prokaryotes > Bacteria > Alphaproteobacteria > Hyphomicrobium)
The steps and any description are KEGG's general ones. This genome's genes are matched to them by orthology.

## Reaction sequence 1
1) Nitrate <=> Nitrite. Nitrite + Acceptor + H2O <=> Nitrate + Reduced acceptor (R00798, EC 1.7.99.-). Catalysed by nitrate reductase / nitrite oxidoreductase, alpha subunit: HYPDE_33158; nitrate reductase / nitrite oxidoreductase, beta subunit: narH (HYPDE_33163); assimilatory nitrate reductase catalytic subunit: HYPDE_25588; nitrate reductase gamma subunit: HYPDE_33173.
2) Nitrite => Nitric oxide. Nitric oxide + H2O + Ferricytochrome c <=> Nitrite + Ferrocytochrome c + H+ (R00783, EC 1.7.2.1). Catalysed by nitrite reductase (NO-forming): HYPDE_25578. Alternatively: Nitric oxide + H2O + Oxidized azurin <=> Nitrite + Reduced azurin + H+ (R00785, EC 1.7.2.1). Catalysed by nitrite reductase (NO-forming): HYPDE_25578.
3) Nitric oxide => Nitrous oxide. 2 Nitric oxide + 2 Ferrocytochrome c + 2 H+ <=> Nitrous oxide + 2 Ferricytochrome c + H2O (R00294, EC 1.7.2.5). Catalysed by nitric oxide reductase subunit C: HYPDE_25478; nitric oxide reductase subunit B: HYPDE_25483.
4) Nitrous oxide => Nitrogen. Nitrogen + 2 Ferricytochrome c + H2O <=> Nitrous oxide + 2 Ferrocytochrome c + 2 H+ (R02804, EC 1.7.2.4). Catalysed by nitrous-oxide reductase: HYPDE_29148.

## Reaction sequence 2
1) Nitrate <=> Nitrite. Reaction R00798 (HYPDE_33158, narH, HYPDE_25588, HYPDE_33173), as in step 1 of reaction sequence 1.
2) Nitrite => Ammonia. Ammonia + 3 NAD+ + 2 H2O <=> Nitrite + 3 NADH + 3 H+ (R00787, EC 1.7.1.4). Catalysed by nitrite reductase [NAD(P)H] small subunit: HYPDE_25593; nitrite reductase [NAD(P)H] large subunit: HYPDE_25598. Alternatively: Ammonia + 3 NADP+ + 2 H2O <=> Nitrite + 3 NADPH + 3 H+ (R00789, EC 1.7.1.4). Catalysed by nitrite reductase [NAD(P)H] small subunit: HYPDE_25593; nitrite reductase [NAD(P)H] large subunit: HYPDE_25598.

## Further reactions
* Nitrate => Nitrite. Nitrate + Hydroquinone <=> Nitrite + Quinone + H2O (R09497, EC 1.7.5.1). Catalysed by nitrate reductase / nitrite oxidoreductase, alpha subunit: HYPDE_33158; nitrate reductase / nitrite oxidoreductase, beta subunit: narH; nitrate reductase gamma subunit: HYPDE_33173.
* Ammonia => L-Glutamine. ATP + L-Glutamate + Ammonia <=> ADP + Orthophosphate + L-Glutamine (R00253, EC 6.3.1.2). Catalysed by glutamine synthetase: HYPDE_31523, HYPDE_32903, HYPDE_34038, HYPDE_25863.
* L-Glutamate <=> Ammonia. L-Glutamate + NADP+ + H2O <=> 2-Oxoglutarate + Ammonia + NADPH + H+ (R00248, EC 1.4.1.13, 1.4.1.4). Catalysed by glutamate dehydrogenase (NADP+): HYPDE_25208; glutamate synthase (NADPH) large chain: HYPDE_36873; glutamate synthase (NADPH) small chain: gltD (HYPDE_36878).
* L-Glutamine => L-Glutamate. 2 L-Glutamate + NADP+ <=> L-Glutamine + 2-Oxoglutarate + NADPH + H+ (R00114, EC 1.4.1.13). Catalysed by glutamate synthase (NADPH) large chain: HYPDE_36873; glutamate synthase (NADPH) small chain: gltD.
* CO2 => HCO3-. HCO3- + H+ <=> CO2 + H2O (R10092, EC 4.2.1.1). Catalysed by carbonic anhydrase: HYPDE_39568, HYPDE_33908.
* 2-Nitropropane => Nitrite. Ethylnitronate + Oxygen + Reduced FMN <=> Acetaldehyde + Nitrite + FMN + H2O (R00025, EC 1.13.12.16). Catalysed by nitronate monooxygenase: HYPDE_32768.

## Other genes on the map
* HYPDE_33153: major facilitator transporter [K02575]
* HYPDE_25603: major facilitator superfamily protein [K02575]

## Compounds on the reference map, across all species
Oxygen; CO2; Ammonia; L-Glutamate; Formate; L-Glutamine; Nitrite; Carbamoyl phosphate; Hydroxylamine; Nitrate; HCO3-; Formamide; Nitric oxide; Nitrogen; Nitrile; Nitrous oxide; Cyanate; Carbamate; Hydrazine; Nitroalkane

Name of this pathway: Nitrogen metabolism - Hyphomicrobium denitrificans 1NES1
KEGG pathway hdt00910
Class: Metabolism > Energy metabolism

The biological process of the nitrogen cycle is a complex interplay among many microorganisms catalyzing different reactions, where nitrogen is found in various oxidation states ranging from +5 in nitrate to -3 in ammonia. The core nitrogen cycle involves four reduction pathways and two oxidation pathways. Nitrogen fixation is the process of reducing atmospheric molecular nitrogen to ammonia, a biologically useful reduced form incorporated into amino acids and other vital compounds. The ability of fixing atmospheric nitrogen by the nitrogenase enzyme complex is present in restricted prokaryotes (diazotrophs). The other reduction pathways are assimilatory nitrate reduction and dissimilatory nitrate reduction both for conversion to ammonia, and denitrification. Denitrification is a respiration in which nitrate or nitrite is reduced as a terminal electron acceptor under low oxygen or anoxic conditions, producing gaseous nitrogen compounds (N2, NO and N2O) to the atmosphere. The two oxidation pathways are nitrification and anaerobic ammonium oxidation (anammox). Nitrification is the oxidation of ammonia (NH3) with oxygen into nitrite followed by the oxidation of nitrite into nitrate. The first step is performed by ammonia-oxidizing microorganisms (e.g., Nitrosomonas and Nitrosococcus) and the second step by nitrite-oxidizing microorganisms (e.g., Nitrobacter). Anammox is a biochemical process of oxidizing ammonium (NH4+) into dinitrogen gas (N2) using nitrite as an electron acceptor. It occurs in the anammoxosome, a membrane bound compartment inside the cytoplasm, of anammox bacteria (e.g., Planctomycetes).

## Modules complete in this genome
* Denitrification, nitrate => nitrogen (M00529)
* Assimilatory nitrate reduction, nitrate => ammonia (M00531)

## Related pathways
* Arginine biosynthesis; Alanine, aspartate and glutamate metabolism; Cyanoamino acid metabolism; Glyoxylate and dicarboxylate metabolism; Methane metabolism; Other carbon fixation pathways
